# Taurine and hypotaurine metabolism - Listeria monocytogenes FSL R2-561
KEGG pathway lmg00430
Organism: Listeria monocytogenes FSL R2-561 (Prokaryotes > Bacteria > Bacilli > Listeria)
Derived from the reference map by orthology, which does not show that the pathway is active here.
Class: Metabolism > Metabolism of other amino acids

Phosphate acetyltransferase-acetate kinase pathway, acetyl-CoA => acetate (module M00579, complete in this genome):
1. Acetyl-CoA <=> Acetyl phosphate. Acetyl-CoA + Orthophosphate <=> CoA + Acetyl phosphate (R00230, EC 2.3.1.8). Catalysed by phosphate acetyltransferase: LMKG_00216.
2. Acetyl phosphate <=> Acetate. ATP + Acetate <=> ADP + Acetyl phosphate (R00315, EC 2.7.2.1). Catalysed by acetate kinase: LMKG_01766, LMKG_00624.

Further reactions:
- L-Cysteate => Taurine. L-Cysteate <=> Taurine + CO2 (R01682, EC 4.1.1.15). Catalysed by glutamate decarboxylase: LMKG_01462, LMKG_02802, LMKG_02705.
- L-Alanine <=> Pyruvate. L-Alanine + NAD+ + H2O <=> Pyruvate + Ammonia + NADH + H+ (R00396, EC 1.4.1.1). Catalysed by alanine dehydrogenase: LMKG_03184.
- 3-Sulfino-L-alanine => Hypotaurine. 3-Sulfino-L-alanine <=> Hypotaurine + CO2 (R02466, EC 4.1.1.15). Catalysed by glutamate decarboxylase: LMKG_01462, LMKG_02802, LMKG_02705.

Modules complete in this genome:
- Phosphate acetyltransferase-acetate kinase pathway, acetyl-CoA => acetate (M00579)
